pyruvate fermentation to ethanol II in an organism or community that the file does not name
Subsystem of GCA_013009555.1 (dienerlab/2026_strain_course), a genome-scale metabolic model of an organism or community that the file does not name. It holds 20 reactions and 8 genes.

1. pyruvate:thiamin diphosphate acetaldehydetransferase (decarboxylating) (rxn00011_c0), EC 2.2.1.6
   Pyruvate + H+ + TPP => CO2 + 2-Hydroxyethyl-ThPP  (cytosol)
   Genes: CP046176_1_1334

2. Ethanol:NAD+ oxidoreductase (rxn00543_c0), EC 1.1.1.1
   NAD + Ethanol <=> H+ + NADH + Acetaldehyde  (cytosol)
   Genes: CP046176_1_42

3. Glycerol:NAD+ oxidoreductase (rxn00763_c0), EC 1.1.1.21
   NAD + Glycerol <=> H+ + NADH + D-Glyceraldehyde  (cytosol)
   Genes: CP046176_1_1851 or CP046176_1_2644 or CP046176_1_2867 or CP046176_1_3840 or CP046176_1_3841 or CP046176_1_4116 or CP046176_1_42

4. Retinol:NAD+ oxidoreductase (rxn01530_c0), EC 1.1.1.1
   NAD + Retinol <=> H+ + NADH + Retinal  (cytosol)
   Genes: CP046176_1_42

5. (R)-Mevalonate:NAD+ oxidoreductase (rxn01608_c0), EC 1.1.1.1
   NADH + Mevaldate => NAD + Mevalonic acid  (cytosol)
   Genes: CP046176_1_42

6. Propane-1,3-diol:NAD+ 1-oxidoreductase (rxn01710_c0), EC 1.1.1.202
   H+ + NADH + Propanal <=> NAD + Optal  (cytosol)
   Genes: CP046176_1_42

7. Phenylethylalcohol:NAD+ oxidoreductase (rxn01902_c0), EC 1.1.1.1
   NAD + 2-phenylethanol <=> H+ + NADH + alpha-Tolualdehyde  (cytosol)
   Genes: CP046176_1_42

8. 4-Hydroxyphenylethanol:NAD+ oxidoreductase (rxn02996_c0), EC 1.1.1.1
   NAD + Tyrosol <=> H+ + NADH + 4-Hydroxyphenylacetaldehyde  (cytosol)
   Genes: CP046176_1_42

9. rxn03282 (rxn03282_c0), EC 1.1.1.1
   NAD + 5beta-Cholestane-3alpha,7alpha,26-triol <=> H+ + NADH + 3alpha,7alpha-Dihydroxy-5beta-cholestan-26-al  (cytosol)
   Genes: CP046176_1_42

10. 3,4-Dihydroxyphenylethyleneglycol:NAD+ oxidoreductase (rxn03333_c0), EC 1.1.1.1
   NAD + 3,4-Dihydroxyphenylethyleneglycol <=> H+ + NADH + 3,4-Dihydroxymandelaldehyde  (cytosol)
   Genes: CP046176_1_42

11. 3-Methylbutanol:NAD(P) oxidoreductase (rxn03955_c0), EC 1.1.1.1
   NAD + Isoamyl alcohol <=> H+ + NADH + 3-Methylbutanal  (cytosol)
   Genes: CP046176_1_42

12. 1-hydroxymethylnaphthalene:NAD+ oxidoreductase (rxn04726_c0), EC 1.1.1.1
   NAD + 1-Naphthalenemethanol <=> H+ + NADH + 1-Naphthaldehyde  (cytosol)
   Genes: CP046176_1_42

13. (2-naphthyl)methanol:NAD+ oxidoreductase (rxn04736_c0), EC 1.1.1.1
   NAD + (2-Naphthyl)methanol <=> H+ + NADH + 2-Naphthaldehyde  (cytosol)
   Genes: CP046176_1_42

14. Trichloroethanol:NAD+ oxidoreductase (rxn04908_c0), EC 1.1.1.1
   H+ + NADH + Chloral hydrate => H2O + NAD + Trichloroethanol  (cytosol)
   Genes: CP046176_1_42

15. alcophosphamide:NAD+ oxidoreductase (rxn11809_c0), EC 1.1.1.1
   H+ + NADH + Aldophosphamide <=> NAD + Alcophosphamide  (cytosol)
   Genes: CP046176_1_42

16. 2-phenyl-1,3-propanediol monocarbamate:NAD+ oxidoreductase (rxn11834_c0), EC 1.1.1.1
   NAD + 2-Phenyl-1,3-propanediol monocarbamate <=> H+ + NADH + 3-Carbamoyl-2-phenylpropionaldehyde  (cytosol)
   Genes: CP046176_1_42

17. 4-hydroxy-5-phenyltetrahydro-1,3-oxazin-2-one:NAD+ oxidoreductase (rxn11838_c0), EC 1.1.1.1
   NAD + 4-Hydroxy-5-phenyltetrahydro-1,3-oxazin-2-one <=> H+ + NADH + 5-Phenyl-1,3-oxazinane-2,4-dione  (cytosol)
   Genes: CP046176_1_42

18. 4-Methyl-2-oxopentanoate decarboxylase (rxn13209_c0), EC 4.1.1.72
   H+ + 4MOP => CO2 + 3-Methylbutanal  (cytosol)

19. trans-3-Chloro-2-propene-1-ol:NAD+ oxidoreductase (rxn14054_c0), EC 1.1.1.1
   NAD + trans-3-Chloro-2-propene-1-ol <=> H+ + NADH + 3-Chloroallyl aldehyde  (cytosol)
   Genes: CP046176_1_42

20. cis-3-Chloro-2-propene-1-ol:NAD+ oxidoreductase (rxn14089_c0), EC 1.1.1.1
   NAD + cis-3-Chloro-2-propene-1-ol <=> H+ + NADH + cis-3-Chloroallyl aldehyde  (cytosol)
   Genes: CP046176_1_42